Pathway: Cysteine and methionine metabolism - Alteromonas macleodii Balearic Sea AD45
KEGG pathway amb00270
Organism: Alteromonas macleodii Balearic Sea AD45 (Prokaryotes > Bacteria > other Gammaproteobacteria > Alteromonas)
Derived from the reference map by orthology, which does not show that the pathway is active here.
Class: Metabolism > Amino acid metabolism

Cysteine and methionine are sulfur-containing amino acids. Cysteine is synthesized from serine through different pathways in different organism groups. In bacteria and plants, cysteine is converted from serine (via acetylserine) by transfer of hydrogen sulfide. In animals, methionine-derived homocysteine is used as sulfur source and its condensation product with serine (cystathionine) is converted to cysteine. Cysteine is metabolized to pyruvate in multiple routes. Methionine is an essential amino acid, which animals cannot synthesize. In bacteria and plants, methionine is synthesized from aspartate. S-Adenosylmethionine (SAM), synthesized from methionine and ATP, is a methyl group donor in many important transfer reactions including DNA methylation for regulation of gene expression. SAM may also be used to regenerate methionine in the methionine salvage pathway.

[Cysteine biosynthesis, serine => cysteine (module M00021, complete in this genome)]
(1) L-Serine <=> O-Acetyl-L-serine. L-Serine + Acetyl-CoA <=> O-Acetyl-L-serine + CoA (R00586, EC 2.3.1.30). Catalysed by serine O-acetyltransferase: AMBAS45_00765, AMBAS45_13445.
(2) O-Acetyl-L-serine + Hydrogen sulfide => L-Cysteine. O-Acetyl-L-serine + Hydrogen sulfide <=> L-Cysteine + Acetate (R00897, EC 2.5.1.47). Catalysed by cysteine synthase: AMBAS45_10765.

[Methionine biosynthesis, aspartate => homoserine => methionine (module M00017, partly present)]
(1) L-Aspartate => 4-Phospho-L-aspartate. ATP + L-Aspartate <=> ADP + 4-Phospho-L-aspartate (R00480, EC 2.7.2.4). Catalysed by aspartate kinase: AMBAS45_03405; bifunctional aspartokinase / homoserine dehydrogenase 1: thrA (AMBAS45_15060).
(2) 4-Phospho-L-aspartate => L-Aspartate 4-semialdehyde. L-Aspartate 4-semialdehyde + Orthophosphate + NADP+ <=> 4-Phospho-L-aspartate + NADPH + H+ (R02291, EC 1.2.1.11). Catalysed by aspartate-semialdehyde dehydrogenase: AMBAS45_06420, AMBAS45_12250.
(3) L-Aspartate 4-semialdehyde <=> L-Homoserine. L-Homoserine + NAD+ <=> L-Aspartate 4-semialdehyde + NADH + H+ (R01773, EC 1.1.1.3). Catalysed by bifunctional aspartokinase / homoserine dehydrogenase 1: thrA. Alternatively: L-Homoserine + NADP+ <=> L-Aspartate 4-semialdehyde + NADPH + H+ (R01775, EC 1.1.1.3). Catalysed by bifunctional aspartokinase / homoserine dehydrogenase 1: thrA.
(4) L-Homoserine <=> O-Succinyl-L-homoserine. Succinyl-CoA + L-Homoserine <=> CoA + O-Succinyl-L-homoserine (R01777, EC 2.3.1.46). Catalysed by homoserine O-acetyltransferase/O-succinyltransferase: AMBAS45_06885; homoserine O-succinyltransferase/O-acetyltransferase: AMBAS45_05215.
(5) O-Succinyl-L-homoserine => L-Cystathionine. Reaction R03260. No gene is listed for this step.
(6) From the product of step 3: L-Homoserine => O-Phospho-L-homoserine. ATP + L-Homoserine <=> ADP + O-Phospho-L-homoserine (R01771, EC 2.7.1.39). Catalysed by homoserine kinase: AMBAS45_15055.
(7) O-Phospho-L-homoserine => L-Cystathionine. Reaction R13363. No gene is listed for this step.
(8) L-Cystathionine => L-Homocysteine. L-Cystathionine + H2O <=> L-Homocysteine + Ammonia + Pyruvate (R01286, EC 4.4.1.13). Catalysed by cysteine-S-conjugate beta-lyase: AMBAS45_10380, AMBAS45_15550.
(9) L-Homocysteine => L-Methionine. 5-Methyltetrahydrofolate + L-Homocysteine <=> Tetrahydrofolate + L-Methionine (R00946, EC 2.1.1.13). Catalysed by 5-methyltetrahydrofolate--homocysteine methyltransferase: AMBAS45_05225. Alternatively: 5-Methyltetrahydropteroyltri-L-glutamate + L-Homocysteine <=> Tetrahydropteroyltri-L-glutamate + L-Methionine (R04405, EC 2.1.1.14). Catalysed by 5-methyltetrahydropteroyltriglutamate--homocysteine methyltransferase: AMBAS45_11510.

[Methionine degradation (module M00035, partly present)]
(1) L-Methionine => S-Adenosyl-L-methionine. Orthophosphate + Diphosphate + S-Adenosyl-L-methionine <=> ATP + L-Methionine + H2O (R00177, EC 2.5.1.6). Catalysed by S-adenosylmethionine synthetase: AMBAS45_03960.
(2) S-Adenosyl-L-methionine => S-Adenosyl-L-homocysteine. Reaction R04858. No gene is listed for this step.
(3) S-Adenosyl-L-homocysteine => L-Homocysteine. S-Adenosyl-L-homocysteine + H2O <=> Adenosine + L-Homocysteine (R00192, EC 3.13.2.1). Catalysed by adenosylhomocysteinase: AMBAS45_15885.
(4) L-Serine + L-Homocysteine => L-Cystathionine. Reaction R01290. No gene is listed for this step.

[Further reactions]
* 5'-Methylthioadenosine => 5-Methylthio-D-ribose. 5'-Methylthioadenosine + H2O <=> Adenine + 5-Methylthio-D-ribose (R01401, EC 3.2.2.9). Catalysed by adenosylhomocysteine nucleosidase: AMBAS45_11830, AMBAS45_15360.
* 5'-Methylthioadenosine => S-Methyl-5-thio-D-ribose 1-phosphate. 5'-Methylthioadenosine + Orthophosphate <=> Adenine + S-Methyl-5-thio-D-ribose 1-phosphate (R01402, EC 2.4.2.28). Catalysed by purine-nucleoside/S-methyl-5'-thioadenosine phosphorylase / adenosine deaminase: AMBAS45_12855.
* S-Adenosyl-L-homocysteine => S-Ribosyl-L-homocysteine. S-Adenosyl-L-homocysteine + H2O <=> S-Ribosyl-L-homocysteine + Adenine (R00194, EC 3.2.2.9). Catalysed by adenosylhomocysteine nucleosidase: AMBAS45_11830, AMBAS45_15360.
* Methanethiol => L-Methionine. O-Acetyl-L-homoserine + Methanethiol <=> L-Methionine + Acetate (R00651, EC 2.5.1.49). Catalysed by O-acetylhomoserine (thiol)-lyase: AMBAS45_11010, AMBAS45_15455.
* L-Homoserine => O-Acetyl-L-homoserine. Acetyl-CoA + L-Homoserine <=> CoA + O-Acetyl-L-homoserine (R01776, EC 2.3.1.31). Catalysed by homoserine O-acetyltransferase/O-succinyltransferase: AMBAS45_06885; homoserine O-succinyltransferase/O-acetyltransferase: AMBAS45_05215.
* O-Acetyl-L-homoserine => L-Homocysteine. O-Acetyl-L-homoserine + Hydrogen sulfide <=> L-Homocysteine + Acetate (R01287, EC 2.5.1.49). Catalysed by O-acetylhomoserine (thiol)-lyase: AMBAS45_11010, AMBAS45_15455.
* O-Acetyl-L-homoserine => L-Homocysteine. O-Acetyl-L-homoserine + Thiosulfate + Thioredoxin + H+ <=> L-Homocysteine + Sulfite + Thioredoxin disulfide + Acetate (R02026). Catalysed by O-acetylhomoserine (thiol)-lyase: AMBAS45_11010, AMBAS45_15455.
* 2-Oxobutanoate <=> (S)-2-Aminobutanoate. (S)-2-Aminobutanoate + 2-Oxoglutarate <=> 2-Oxobutanoate + L-Glutamate (R10991, EC 2.6.1.42). Catalysed by branched-chain amino acid aminotransferase: AMBAS45_01615.
* (S)-2-Aminobutanoate => gamma-L-Glutamyl-L-2-aminobutyrate. ATP + L-Glutamate + (S)-2-Aminobutanoate <=> ADP + Orthophosphate + gamma-L-Glutamyl-L-2-aminobutyrate (R10993, EC 6.3.2.2). Catalysed by glutamate---cysteine ligase: AMBAS45_05700.
* L-Cysteine <=> Pyruvate. L-Cysteine + H2O <=> Hydrogen sulfide + Pyruvate + Ammonia (R00782, EC 4.4.1.13, 4.4.1.28). Catalysed by cysteine-S-conjugate beta-lyase: AMBAS45_10380, AMBAS45_15550; L-cysteine desulfidase: AMBAS45_05600.
* 3-Sulfino-L-alanine => 3-Sulfinylpyruvate. 3-Sulfino-L-alanine + 2-Oxoglutarate <=> 3-Sulfinylpyruvate + L-Glutamate (R02619, EC 2.6.1.1). Catalysed by aspartate aminotransferase: AMBAS45_11025.
* Mercaptopyruvate => Pyruvate. Mercaptopyruvate + Thioredoxin <=> Hydrogen sulfide + Pyruvate + Thioredoxin disulfide (R03105, EC 2.8.1.2). Catalysed by thiosulfate/3-mercaptopyruvate sulfurtransferase: AMBAS45_10345.
* L-Cysteine <=> Mercaptopyruvate. L-Cysteine + 2-Oxoglutarate <=> Mercaptopyruvate + Glutamate (R00896, EC 2.6.1.1). Catalysed by aspartate aminotransferase: AMBAS45_11025.
* L-Cysteate <=> 3-Sulfopyruvate. L-Cysteate + 2-Oxoglutarate <=> 3-Sulfopyruvate + L-Glutamate (R02433, EC 2.6.1.1). Catalysed by aspartate aminotransferase: AMBAS45_11025.
* L-Cysteine <=> D-Cysteine (R00903, EC 5.1.1.10). Catalysed by amino-acid racemase: AMBAS45_19395.
* L-Cystine => Thiocysteine. L-Cystine + H2O <=> Pyruvate + Ammonia + Thiocysteine (R02408, EC 4.4.1.13). Catalysed by cysteine-S-conjugate beta-lyase: AMBAS45_10380, AMBAS45_15550.
* L-Serine => Dehydroalanine. L-Serine <=> Dehydroalanine + H2O (R00590, EC 4.3.1.17). Catalysed by L-serine dehydratase: AMBAS45_09950.
* O-Phospho-L-serine <=> 3-Phosphonooxypyruvate. O-Phospho-L-serine + 2-Oxoglutarate <=> 3-Phosphonooxypyruvate + L-Glutamate (R04173, EC 2.6.1.52). Catalysed by phosphoserine aminotransferase: AMBAS45_10540.
* 3-Phosphonooxypyruvate <=> 3-Phospho-D-glycerate. 3-Phospho-D-glycerate + NAD+ <=> 3-Phosphonooxypyruvate + NADH + H+ (R01513, EC 1.1.1.95). Catalysed by D-3-phosphoglycerate dehydrogenase / 2-oxoglutarate reductase: AMBAS45_14490.
* O-Phospho-L-serine => L-Cysteine. O-Phospho-L-serine + Hydrogen sulfide <=> L-Cysteine + Orthophosphate (R07274, EC 2.5.1.47). Catalysed by cysteine synthase: AMBAS45_10765.
* L-Methionine S-oxide => L-Methionine. L-Methionine + Thioredoxin disulfide + H2O <=> L-Methionine S-oxide + Thioredoxin (R02025, EC 1.8.4.14). Catalysed by L-methionine (R)-S-oxide reductase: AMBAS45_10025.
* (2R)-3-Sulfolactate <=> 3-Sulfopyruvate. (2R)-3-Sulfolactate + NAD+ <=> 3-Sulfopyruvate + NADH + H+ (R07136, EC 1.1.1.37). Catalysed by malate dehydrogenase: AMBAS45_16780.

[Compounds on the reference map, across all species]
S-Adenosyl-L-methionine; S-Adenosyl-L-homocysteine; Pyruvate; L-Alanine; L-Aspartate; Glutathione; Sulfate; L-Serine; L-Methionine; Sulfite; L-Cysteine; 2-Oxobutanoate; L-Homocysteine; 5'-Methylthioadenosine; 3-Phospho-D-glycerate; L-Homoserine; Hydrogen sulfide; Methanethiol; L-Aspartate 4-semialdehyde; L-Cystine; L-Cysteate; 3-Sulfino-L-alanine; D-Cysteine; Mercaptopyruvate; O-Acetyl-L-serine; O-Phospho-L-serine; O-Acetyl-L-homoserine; O-Phospho-L-homoserine; O-Succinyl-L-homoserine; S-Adenosylmethioninamine; 4-Methylthio-2-oxobutanoic acid; 1-Aminocyclopropane-1-carboxylate; L-Homocystine; Thiocysteine; Dehydroalanine; L-Cystathionine; (S)-2-Aminobutanoate; L-Methionine S-oxide; 4-Phospho-L-aspartate; 5-Methylthio-D-ribose; N-Formylmethionine; 3-Phosphonooxypyruvate; S-Inosyl-L-homocysteine; S-Ribosyl-L-homocysteine; S-Methyl-5-thio-D-ribose 1-phosphate; S-Methyl-5-thio-D-ribulose 1-phosphate; Nicotianamine; Aminoacyl-L-methionine; S-Glutathionyl-L-cysteine; 3-Sulfinylpyruvate; 3-Sulfopyruvate; 3-Mercaptolactate; S-Sulfo-L-cysteine; Ethylene; 3-(Methylthio)propanoate; Sulfur dioxide; 1-Deoxy-D-xylulose 5-phosphate; HSO3-; (S)-3-Sulfolactate; (2R)-3-Sulfolactate; 1,2-Dihydroxy-5-(methylthio)pent-1-en-3-one; 2,3-Diketo-5-methylthiopentyl-1-phosphate; 2-Hydroxy-3-keto-5-methylthiopentenyl-1-phosphate; N-Acyl-L-homoserine lactone; 5'-S-Methyl-5'-thioinosine; gamma-L-Glutamyl-L-2-aminobutyrate; Ophthalmate; S-Methyl-1-thio-D-xylulose 5-phosphate

[Modules complete in this genome]
* Cysteine biosynthesis, serine => cysteine (M00021)

[Related pathways]
* Glycolysis / Gluconeogenesis; Alanine, aspartate and glutamate metabolism; Glycine, serine and threonine metabolism; Valine, leucine and isoleucine biosynthesis; Taurine and hypotaurine metabolism; Glutathione metabolism; Pyruvate metabolism; Propanoate metabolism; Pantothenate and CoA biosynthesis; Terpenoid backbone biosynthesis; Sulfur metabolism
